De Novo Triacylglycerol Biosynthesis TG(24:1(15Z)/20:4(8Z,11Z,14Z,17Z)/20:4(8Z,11Z,14Z,17Z)) (SMP0024085, PW024960)

Organism: Homo sapiens
Category: Metabolic

Description:
A triglyceride (TG, triacylglycerol, TAG, or triacylglyceride) is an ester derived from glycerol and three fatty acids. Triglycerides are the main constituents of body fat in humans and other animals, as well as vegetable fat. They are also present in the blood to enable the bidirectional transference of adipose fat and blood glucose from the liver, and are a major component of human skin oils. (Wikipedia) De novo biosynthesis of triglycerides is also known as the phosphatidic acid pathway, and it is mainly associated with the liver and adipose tissue. All membrane-localized enzymes are coloured dark green in the image. First, dihydroxyacetone phosphate (or glycerone phosphate) from glycolysis is used by the cytosolic enzyme glycerol-3-phosphate dehydrogenase [NAD(+)] to synthesize sn-glycerol 3-phosphate. Second, the mitochondrial outer membrane enzyme glycerol-3-phosphate acyltransferase esterifies an acyl-group to the sn-1 position of sn-glycerol 3-phosphate to form 1-acyl-sn-glycerol 3-phosphate (lysophosphatidic acid or LPA). The next three steps are localized to the endoplasmic reticulum membrane. The enzyme 1-acyl-sn-glycerol-3-phosphate acyltransferase converts LPA into phosphatidic acid (1,2-diacyl-sn-glycerol 3-phosphate) by esterifying an acyl-group to the sn-2 position of the glycerol backbone. Next, magnesium-dependent phosphatidate phosphatase catalyzes the conversion of phosphatidic acid into diacylglycerol. Last, the enzyme diacylglycerol O-acyltransferase synthesizes triacylglycerol from diacylglycerol and a fatty acyl-CoA.

Proteins:
Glycerol-3-phosphate acyltransferase 1, mitochondrial (GPAM, Q9HCL2); Glycerol-3-phosphate dehydrogenase [NAD(+)], cytoplasmic (GPD1, P21695); 1-acyl-sn-glycerol-3-phosphate acyltransferase alpha (AGPAT1, Q99943); Diacylglycerol O-acyltransferase 1 (DGAT1, O75907); Phosphatidate phosphatase LPIN1 (LPIN1, Q14693)

Metabolites:
Coenzyme A; DG(24:1(15Z)/20:4(8Z,11Z,14Z,17Z)/0:0); Dihydroxyacetone phosphate; Eicosatetraenoyl-CoA; Glycerol 3-phosphate; Hydrogen Ion; LPA(24:1(15Z)/0:0); NAD; NADH; Nervonoyl-CoA; PA(24:1(15Z)/20:4(8Z,11Z,14Z,17Z)); Phosphate; TG(24:1(15Z)/20:4(8Z,11Z,14Z,17Z)/20:4(8Z,11Z,14Z,17Z)); Water

Reactions:
1. NADH + Dihydroxyacetone phosphate + Hydrogen Ion => NAD + Glycerol 3-phosphate; catalysed by Glycerol-3-phosphate dehydrogenase [NAD(+)], cytoplasmic (GPD1)
2. Nervonoyl-CoA + Glycerol 3-phosphate => Coenzyme A + LPA(24:1(15Z)/0:0); catalysed by Glycerol-3-phosphate acyltransferase 1, mitochondrial (GPAM)
3. LPA(24:1(15Z)/0:0) + Eicosatetraenoyl-CoA => Coenzyme A + PA(24:1(15Z)/20:4(8Z,11Z,14Z,17Z)); catalysed by 1-acyl-sn-glycerol-3-phosphate acyltransferase alpha (AGPAT1)
4. Water + PA(24:1(15Z)/20:4(8Z,11Z,14Z,17Z)) => Phosphate + DG(24:1(15Z)/20:4(8Z,11Z,14Z,17Z)/0:0); catalysed by Phosphatidate phosphatase LPIN1 (LPIN1)
5. Eicosatetraenoyl-CoA + DG(24:1(15Z)/20:4(8Z,11Z,14Z,17Z)/0:0) => TG(24:1(15Z)/20:4(8Z,11Z,14Z,17Z)/20:4(8Z,11Z,14Z,17Z)) + Coenzyme A; catalysed by Diacylglycerol O-acyltransferase 1 (DGAT1)

Linked pathways:
Glycolysis via Dihydroxyacetone phosphate

References:
PMID 18238778, PMID 21873652, PMID 16214399, PMID 8944226, PMID 24549054, PMID 7772607, PMID 14702039, PMID 17974005